A KEGG organism pathway
Organism: Planctopirus ephydatiae (Prokaryotes > Bacteria > Planctomycetota > Planctopirus)
Genes are placed on KEGG's reference pathway by orthology. The organism may not use every step.

[Reaction sequence 1]
1) Acetyl-[acyl-carrier protein] + Malonyl-[acyl-carrier protein] => Acetoacetyl-[acp]. Acetyl-[acyl-carrier protein] + Malonyl-[acyl-carrier protein] <=> Acetoacetyl-[acp] + CO2 + Acyl-carrier protein (R04355, EC 2.3.1.179, 2.3.1.41). Catalysed by 3-oxoacyl-[acyl-carrier-protein] synthase I: fabB_1 (Spb1_38090), fabB_2 (Spb1_38100); 3-oxoacyl-[acyl-carrier-protein] synthase II: Spb1_02820, fabF_1 (Spb1_25470), fabF_2 (Spb1_33340), fabF_3 (Spb1_33360), fabF_4 (Spb1_38050), fabF_5 (Spb1_38110), fabF_6 (Spb1_38570).
2) Acetoacetyl-[acp] => (3R)-3-Hydroxybutanoyl-[acyl-carrier protein]. (3R)-3-Hydroxybutanoyl-[acyl-carrier protein] + NADP+ <=> Acetoacetyl-[acp] + NADPH + H+ (R04533, EC 1.1.1.100). Catalysed by 3-oxoacyl-[acyl-carrier protein] reductase: fabG_1 (Spb1_05310), fabG_3 (Spb1_18140), fabG_4 (Spb1_28540), fabG_5 (Spb1_38260), fabG_6 (Spb1_38600).
3) (3R)-3-Hydroxybutanoyl-[acyl-carrier protein] => But-2-enoyl-[acyl-carrier protein]. (3R)-3-Hydroxybutanoyl-[acyl-carrier protein] <=> But-2-enoyl-[acyl-carrier protein] + H2O (R04428, EC 4.2.1.59). Catalysed by 3-hydroxyacyl-[acyl-carrier-protein] dehydratase: fabZ_1 (Spb1_38580), fabZ_2 (Spb1_38610), fabZ_3 (Spb1_40180).
4) But-2-enoyl-[acyl-carrier protein] => Butyryl-[acp]. Butyryl-[acp] + NAD+ <=> But-2-enoyl-[acyl-carrier protein] + NADH + H+ (R04429, EC 1.3.1.9). Catalysed by enoyl-[acyl-carrier protein] reductase I: fabI (Spb1_02970). Alternatively: Butyryl-[acp] + NADP+ <=> But-2-enoyl-[acyl-carrier protein] + NADPH + H+ (R04430, EC 1.3.1.10, 1.3.1.104). Catalysed by enoyl-[acyl-carrier protein] reductase I: fabI; enoyl-[acyl-carrier protein] reductase III: fabL (Spb1_25250).
5) Butyryl-[acp] + Malonyl-[acyl-carrier protein] => 3-Oxohexanoyl-[acp]. Butyryl-[acp] + Malonyl-[acyl-carrier protein] <=> 3-Oxohexanoyl-[acp] + CO2 + Acyl-carrier protein (R04952, EC 2.3.1.179, 2.3.1.41). Catalysed by 3-oxoacyl-[acyl-carrier-protein] synthase I: fabB_1, fabB_2; 3-oxoacyl-[acyl-carrier-protein] synthase II: Spb1_02820, fabF_1, fabF_2, fabF_3, fabF_4, fabF_5, fabF_6.
6) 3-Oxohexanoyl-[acp] => (3R)-3-Hydroxyhexanoyl-[acyl-carrier protein]. (3R)-3-Hydroxyhexanoyl-[acyl-carrier protein] + NADP+ <=> 3-Oxohexanoyl-[acp] + NADPH + H+ (R04953, EC 1.1.1.100). Catalysed by 3-oxoacyl-[acyl-carrier protein] reductase: fabG_1, fabG_3, fabG_4, fabG_5, fabG_6.
7) (3R)-3-Hydroxyhexanoyl-[acyl-carrier protein] => trans-Hex-2-enoyl-[acp]. (3R)-3-Hydroxyhexanoyl-[acyl-carrier protein] <=> trans-Hex-2-enoyl-[acp] + H2O (R04954, EC 4.2.1.59). Catalysed by 3-hydroxyacyl-[acyl-carrier-protein] dehydratase: fabZ_1, fabZ_2, fabZ_3.
8) trans-Hex-2-enoyl-[acp] => Hexanoyl-[acp]. Hexanoyl-[acp] + NAD+ <=> trans-Hex-2-enoyl-[acp] + NADH + H+ (R04955, EC 1.3.1.9). Catalysed by enoyl-[acyl-carrier protein] reductase I: fabI. Alternatively: Hexanoyl-[acp] + NADP+ <=> trans-Hex-2-enoyl-[acp] + NADPH + H+ (R04956, EC 1.3.1.10, 1.3.1.104). Catalysed by enoyl-[acyl-carrier protein] reductase I: fabI; enoyl-[acyl-carrier protein] reductase III: fabL.
9) Hexanoyl-[acp] + Malonyl-[acyl-carrier protein] => 3-Oxooctanoyl-[acp]. Hexanoyl-[acp] + Malonyl-[acyl-carrier protein] <=> 3-Oxooctanoyl-[acp] + CO2 + Acyl-carrier protein (R04957, EC 2.3.1.179, 2.3.1.41). Catalysed by 3-oxoacyl-[acyl-carrier-protein] synthase I: fabB_1, fabB_2; 3-oxoacyl-[acyl-carrier-protein] synthase II: Spb1_02820, fabF_1, fabF_2, fabF_3, fabF_4, fabF_5, fabF_6.
10) 3-Oxooctanoyl-[acp] => (3R)-3-Hydroxyoctanoyl-[acyl-carrier protein]. (3R)-3-Hydroxyoctanoyl-[acyl-carrier protein] + NADP+ <=> 3-Oxooctanoyl-[acp] + NADPH + H+ (R04536, EC 1.1.1.100). Catalysed by 3-oxoacyl-[acyl-carrier protein] reductase: fabG_1, fabG_3, fabG_4, fabG_5, fabG_6.
11) (3R)-3-Hydroxyoctanoyl-[acyl-carrier protein] => trans-Oct-2-enoyl-[acp]. (3R)-3-Hydroxyoctanoyl-[acyl-carrier protein] <=> trans-Oct-2-enoyl-[acp] + H2O (R04537, EC 4.2.1.59). Catalysed by 3-hydroxyacyl-[acyl-carrier-protein] dehydratase: fabZ_1, fabZ_2, fabZ_3.
12) trans-Oct-2-enoyl-[acp] => Octanoyl-[acp]. Octanoyl-[acp] + NAD+ <=> trans-Oct-2-enoyl-[acp] + NADH + H+ (R04958, EC 1.3.1.9). Catalysed by enoyl-[acyl-carrier protein] reductase I: fabI. Alternatively: Octanoyl-[acp] + NADP+ <=> trans-Oct-2-enoyl-[acp] + NADPH + H+ (R04959, EC 1.3.1.10, 1.3.1.104). Catalysed by enoyl-[acyl-carrier protein] reductase I: fabI; enoyl-[acyl-carrier protein] reductase III: fabL.
13) Octanoyl-[acp] + Malonyl-[acyl-carrier protein] => 3-Oxodecanoyl-[acp]. Octanoyl-[acp] + Malonyl-[acyl-carrier protein] <=> 3-Oxodecanoyl-[acp] + CO2 + Acyl-carrier protein (R04960, EC 2.3.1.179, 2.3.1.41). Catalysed by 3-oxoacyl-[acyl-carrier-protein] synthase I: fabB_1, fabB_2; 3-oxoacyl-[acyl-carrier-protein] synthase II: Spb1_02820, fabF_1, fabF_2, fabF_3, fabF_4, fabF_5, fabF_6.
14) 3-Oxodecanoyl-[acp] => (3R)-3-Hydroxydecanoyl-[acyl-carrier protein]. (3R)-3-Hydroxydecanoyl-[acyl-carrier protein] + NADP+ <=> 3-Oxodecanoyl-[acp] + NADPH (R04534, EC 1.1.1.100). Catalysed by 3-oxoacyl-[acyl-carrier protein] reductase: fabG_1, fabG_3, fabG_4, fabG_5, fabG_6.
15) (3R)-3-Hydroxydecanoyl-[acyl-carrier protein] => trans-Dec-2-enoyl-[acp]. (3R)-3-Hydroxydecanoyl-[acyl-carrier protein] <=> trans-Dec-2-enoyl-[acp] + H2O (R04535, EC 4.2.1.59). Catalysed by 3-hydroxyacyl-[acyl-carrier-protein] dehydratase: fabZ_1, fabZ_2, fabZ_3.
16) trans-Dec-2-enoyl-[acp] => Decanoyl-[acp]. Decanoyl-[acp] + NAD+ <=> trans-Dec-2-enoyl-[acp] + NADH + H+ (R04961, EC 1.3.1.9). Catalysed by enoyl-[acyl-carrier protein] reductase I: fabI. Alternatively: Decanoyl-[acp] + NADP+ <=> trans-Dec-2-enoyl-[acp] + NADPH + H+ (R04962, EC 1.3.1.10, 1.3.1.104). Catalysed by enoyl-[acyl-carrier protein] reductase I: fabI; enoyl-[acyl-carrier protein] reductase III: fabL.
17) Decanoyl-[acp] + Malonyl-[acyl-carrier protein] => 3-Oxododecanoyl-[acp]. Decanoyl-[acp] + Malonyl-[acyl-carrier protein] <=> 3-Oxododecanoyl-[acp] + CO2 + Acyl-carrier protein (R04963, EC 2.3.1.179, 2.3.1.41). Catalysed by 3-oxoacyl-[acyl-carrier-protein] synthase I: fabB_1, fabB_2; 3-oxoacyl-[acyl-carrier-protein] synthase II: Spb1_02820, fabF_1, fabF_2, fabF_3, fabF_4, fabF_5, fabF_6.
18) 3-Oxododecanoyl-[acp] => (3R)-3-Hydroxydodecanoyl-[acyl-carrier protein]. (3R)-3-Hydroxydodecanoyl-[acyl-carrier protein] + NADP+ <=> 3-Oxododecanoyl-[acp] + NADPH + H+ (R04964, EC 1.1.1.100). Catalysed by 3-oxoacyl-[acyl-carrier protein] reductase: fabG_1, fabG_3, fabG_4, fabG_5, fabG_6.
19) (3R)-3-Hydroxydodecanoyl-[acyl-carrier protein] => trans-Dodec-2-enoyl-[acp]. (3R)-3-Hydroxydodecanoyl-[acyl-carrier protein] <=> trans-Dodec-2-enoyl-[acp] + H2O (R04965, EC 4.2.1.59). Catalysed by 3-hydroxyacyl-[acyl-carrier-protein] dehydratase: fabZ_1, fabZ_2, fabZ_3.
20) trans-Dodec-2-enoyl-[acp] => Dodecanoyl-[acyl-carrier protein]. Dodecanoyl-[acyl-carrier protein] + NAD+ <=> trans-Dodec-2-enoyl-[acp] + NADH + H+ (R04724, EC 1.3.1.9). Catalysed by enoyl-[acyl-carrier protein] reductase I: fabI. Alternatively: Dodecanoyl-[acyl-carrier protein] + NADP+ <=> trans-Dodec-2-enoyl-[acp] + NADPH + H+ (R04725, EC 1.3.1.10, 1.3.1.104). Catalysed by enoyl-[acyl-carrier protein] reductase I: fabI; enoyl-[acyl-carrier protein] reductase III: fabL.
21) Dodecanoyl-[acyl-carrier protein] + Malonyl-[acyl-carrier protein] => 3-Oxotetradecanoyl-[acp]. Dodecanoyl-[acyl-carrier protein] + Malonyl-[acyl-carrier protein] <=> 3-Oxotetradecanoyl-[acp] + CO2 + Acyl-carrier protein (R04726, EC 2.3.1.179, 2.3.1.41). Catalysed by 3-oxoacyl-[acyl-carrier-protein] synthase I: fabB_1, fabB_2; 3-oxoacyl-[acyl-carrier-protein] synthase II: Spb1_02820, fabF_1, fabF_2, fabF_3, fabF_4, fabF_5, fabF_6.
22) 3-Oxotetradecanoyl-[acp] => (3R)-3-Hydroxytetradecanoyl-[acyl-carrier protein]. (3R)-3-Hydroxytetradecanoyl-[acyl-carrier protein] + NADP+ <=> 3-Oxotetradecanoyl-[acp] + NADPH + H+ (R04566, EC 1.1.1.100). Catalysed by 3-oxoacyl-[acyl-carrier protein] reductase: fabG_1, fabG_3, fabG_4, fabG_5, fabG_6.
23) (3R)-3-Hydroxytetradecanoyl-[acyl-carrier protein] => trans-Tetradec-2-enoyl-[acp]. (3R)-3-Hydroxytetradecanoyl-[acyl-carrier protein] <=> trans-Tetradec-2-enoyl-[acp] + H2O (R04568, EC 4.2.1.59). Catalysed by 3-hydroxyacyl-[acyl-carrier-protein] dehydratase: fabZ_1, fabZ_2, fabZ_3.
24) trans-Tetradec-2-enoyl-[acp] => Tetradecanoyl-[acp]. Tetradecanoyl-[acp] + NAD+ <=> trans-Tetradec-2-enoyl-[acp] + NADH + H+ (R04966, EC 1.3.1.9). Catalysed by enoyl-[acyl-carrier protein] reductase I: fabI. Alternatively: Tetradecanoyl-[acp] + NADP+ <=> trans-Tetradec-2-enoyl-[acp] + NADPH + H+ (R04967, EC 1.3.1.10, 1.3.1.104). Catalysed by enoyl-[acyl-carrier protein] reductase I: fabI; enoyl-[acyl-carrier protein] reductase III: fabL.
25) Tetradecanoyl-[acp] + Malonyl-[acyl-carrier protein] => 3-Oxohexadecanoyl-[acp]. Tetradecanoyl-[acp] + Malonyl-[acyl-carrier protein] <=> 3-Oxohexadecanoyl-[acp] + CO2 + Acyl-carrier protein (R04968, EC 2.3.1.179, 2.3.1.41). Catalysed by 3-oxoacyl-[acyl-carrier-protein] synthase I: fabB_1, fabB_2; 3-oxoacyl-[acyl-carrier-protein] synthase II: Spb1_02820, fabF_1, fabF_2, fabF_3, fabF_4, fabF_5, fabF_6.
26) 3-Oxohexadecanoyl-[acp] => (3R)-3-Hydroxypalmitoyl-[acyl-carrier protein]. (3R)-3-Hydroxypalmitoyl-[acyl-carrier protein] + NADP+ <=> 3-Oxohexadecanoyl-[acp] + NADPH + H+ (R04543, EC 1.1.1.100). Catalysed by 3-oxoacyl-[acyl-carrier protein] reductase: fabG_1, fabG_3, fabG_4, fabG_5, fabG_6.
27) (3R)-3-Hydroxypalmitoyl-[acyl-carrier protein] => trans-Hexadec-2-enoyl-[acp]. (3R)-3-Hydroxypalmitoyl-[acyl-carrier protein] <=> trans-Hexadec-2-enoyl-[acp] + H2O (R04544, EC 4.2.1.59). Catalysed by 3-hydroxyacyl-[acyl-carrier-protein] dehydratase: fabZ_1, fabZ_2, fabZ_3.
28) trans-Hexadec-2-enoyl-[acp] => Hexadecanoyl-[acp]. Hexadecanoyl-[acp] + NAD+ <=> trans-Hexadec-2-enoyl-[acp] + NADH + H+ (R04969, EC 1.3.1.9). Catalysed by enoyl-[acyl-carrier protein] reductase I: fabI. Alternatively: Hexadecanoyl-[acp] + NADP+ <=> trans-Hexadec-2-enoyl-[acp] + NADPH + H+ (R04970, EC 1.3.1.10, 1.3.1.104). Catalysed by enoyl-[acyl-carrier protein] reductase I: fabI; enoyl-[acyl-carrier protein] reductase III: fabL.

[Reaction sequence 2 (genes listed for only part of it)]
1) Acetyl-CoA => Malonyl-CoA. ATP + Acetyl-CoA + HCO3- <=> ADP + Orthophosphate + Malonyl-CoA (R00742, EC 6.4.1.2). Catalysed by acetyl-CoA carboxylase, biotin carboxylase subunit: accC (Spb1_08330); acetyl-CoA carboxylase carboxyl transferase subunit alpha: accA (Spb1_29490); acetyl-CoA carboxylase carboxyl transferase subunit beta: accD (Spb1_14360); acetyl-CoA carboxylase biotin carboxyl carrier protein: accB (Spb1_08340).
2) Malonyl-CoA => Malonyl-[acyl-carrier protein]. Malonyl-CoA + Acyl-carrier protein <=> CoA + Malonyl-[acyl-carrier protein] (R01626, EC 2.3.1.39). Catalysed by [acyl-carrier-protein] S-malonyltransferase: fabD (Spb1_33380).
3) From the substrate of step 1: Acetyl-CoA => Acetyl-[acyl-carrier protein]. Reaction R01624. No gene is listed for this step.
4) Acetyl-[acyl-carrier protein] + Malonyl-[acyl-carrier protein] => Acetoacetyl-[acp]. Reaction R04355 (fabB_1, fabB_2, Spb1_02820, fabF_1, fabF_2, fabF_3, fabF_4, fabF_5, fabF_6), as in step 1 of reaction sequence 1.
* Alternative to steps 3-4: Acetyl-CoA + Malonyl-[acyl-carrier protein] => Acetoacetyl-[acp]. Acetyl-CoA + Malonyl-[acyl-carrier protein] <=> Acetoacetyl-[acp] + CoA + CO2 (R10707, EC 2.3.1.180). Catalysed by 3-oxoacyl-[acyl-carrier-protein] synthase III: fabH_1 (Spb1_29960), fabH_2 (Spb1_38030), fabH1 (Spb1_38080).

[Further reactions]
* Hexadecanoyl-[acp] => 3-Oxostearoyl-[acp]. Hexadecanoyl-[acp] + Malonyl-[acyl-carrier protein] <=> 3-Oxostearoyl-[acp] + Acyl-carrier protein + CO2 (R07762, EC 2.3.1.179, 2.3.1.41). Catalysed by 3-oxoacyl-[acyl-carrier-protein] synthase I: fabB_1, fabB_2; 3-oxoacyl-[acyl-carrier-protein] synthase II: Spb1_02820, fabF_1, fabF_2, fabF_3, fabF_4, fabF_5, fabF_6.
* 3-Oxostearoyl-[acp] => (3R)-3-Hydroxyoctadecanoyl-[acyl-carrier protein]. 3-Oxostearoyl-[acp] + NADPH + H+ <=> (3R)-3-Hydroxyoctadecanoyl-[acyl-carrier protein] + NADP+ (R07763, EC 1.1.1.100). Catalysed by 3-oxoacyl-[acyl-carrier protein] reductase: fabG_1, fabG_3, fabG_4, fabG_5, fabG_6.
* (3R)-3-Hydroxyoctadecanoyl-[acyl-carrier protein] => (2E)-Octadecenoyl-[acp]. (3R)-3-Hydroxyoctadecanoyl-[acyl-carrier protein] <=> (2E)-Octadecenoyl-[acp] + H2O (R07764, EC 2.3.1.-, 4.2.1.-). Catalysed by 3-hydroxyacyl-[acyl-carrier-protein] dehydratase: fabZ_1, fabZ_2, fabZ_3.
* (2E)-Octadecenoyl-[acp] => Octadecanoyl-[acyl-carrier protein]. (2E)-Octadecenoyl-[acp] + NADH + H+ <=> Octadecanoyl-[acyl-carrier protein] + NAD+ (R07765, EC 1.3.1.9). Catalysed by enoyl-[acyl-carrier protein] reductase I: fabI.

Name of this pathway: Fatty acid metabolism - Planctopirus ephydatiae
KEGG pathway peh01212
Class: Pathway map

[Modules complete in this genome]
* Fatty acid biosynthesis, initiation (M00082)
* Fatty acid biosynthesis, elongation (M00083)
